Path2Models BMID000000140237: Ether lipid metabolism
Organism: Campylobacter jejuni subsp. jejuni serotype HS:41 (strain ICDCCJ07001)
4 reactions and 1 gene.
The model assigns no subsystems; reactions are grouped by the KEGG pathway of their KEGG reaction, so a group may be only a fragment of its pathway. Arrows are two-way because the pipeline did not curate directions.

1. Plasmanylcholine 2-acylhydrolase (MNXR47457_i), EC 3.1.1.4
   1-alkyl-sn-glycero-3-phosphocholine + fatty acid anion <=> 2-acyl-1-alkyl-sn-glycero-3-phosphocholine + H2O  (intracellular)
   Genes: ICDCCJ_1283
   KEGG R07387

2. Acyl-CoA:1-alkyl-sn-glycero-3-phosphocholine O-acyltransferase (MNXR7814_i), EC 2.3.1.23, 2.3.1.63
   1-alkyl-sn-glycero-3-phosphocholine + acyl-CoA <=> CoA + 2-acyl-1-alkyl-sn-glycero-3-phosphocholine  (intracellular)
   Genes: ICDCCJ_1283
   KEGG R03438

3. Plasmenylethanolamine 2-acylhydrolase (MNXR36416_i), EC 3.1.1.4
   1-(alk-1-enyl)-sn-glycero-3-phosphoethanolamine + fatty acid anion <=> 1-(alk-1-enyl)-2-acyl-sn-glycero-3-phosphoethanolamine + H2O  (intracellular)
   Genes: ICDCCJ_1283
   KEGG R07379

4. Acyl-CoA:1-alkenylglycerophosphoethanolamine O-acyltransferase (MNXR26371_i), EC 2.3.1.121
   CoA + 1-(alk-1-enyl)-2-acyl-sn-glycero-3-phosphoethanolamine <=> acyl-CoA + 1-(alk-1-enyl)-sn-glycero-3-phosphoethanolamine  (intracellular)
   Genes: ICDCCJ_1283
   KEGG R04413